De Novo Triacylglycerol Biosynthesis TG(21:0/12:0/i-24:0) (SMP0105746, PW106787)

Organism: Rattus norvegicus
Category: Metabolic

Description:
A triglyceride (TG, triacylglycerol, TAG, or triacylglyceride) is an ester derived from glycerol and three fatty acids. Triglycerides are the main constituents of body fat in humans and other animals, as well as vegetable fat. They are also present in the blood to enable the bidirectional transference of adipose fat and blood glucose from the liver, and are a major component of human skin oils (Wikipedia). De novo biosynthesis of triglycerides is also known as the phosphatidic acid pathway, and it is mainly associated with the liver and adipose tissue. All membrane-localized enzymes are coloured dark green in the image. First, dihydroxyacetone phosphate (or glycerone phosphate) from glycolysis is used by the cytosolic enzyme glycerol-3-phosphate dehydrogenase [NAD(+)] to synthesize sn-glycerol 3-phosphate. Second, the mitochondrial outer membrane enzyme glycerol-3-phosphate acyltransferase esterifies an acyl-group to the sn-1 position of sn-glycerol 3-phosphate to form 1-acyl-sn-glycerol 3-phosphate (lysophosphatidic acid or LPA). The next three steps are localized to the endoplasmic reticulum membrane. The enzyme 1-acyl-sn-glycerol-3-phosphate acyltransferase converts LPA into phosphatidic acid (1,2-diacyl-sn-glycerol 3-phosphate) by esterifying an acyl-group to the sn-2 position of the glycerol backbone. Next, magnesium-dependent phosphatidate phosphatase catalyzes the conversion of phosphatidic acid into diacylglycerol. Last, the enzyme diacylglycerol O-acyltransferase synthesizes triacylglycerol from diacylglycerol and a fatty acyl-CoA.

Reactions:
1. NADH + Dihydroxyacetone phosphate + Hydrogen Ion => NAD + Glycerol 3-phosphate; enzyme: Glycerol-3-phosphate dehydrogenase [NAD(+)], cytoplasmic (Gpd1l)
2. Heneicosanoyl-CoA + Glycerol 3-phosphate => Coenzyme A + LPA(21:0/0:0); enzyme: Glycerol-3-phosphate acyltransferase 2, mitochondrial (Gpat2)
3. Transport: LPA(21:0/0:0) [Mitochondrial Outer Membrane] => LPA(21:0/0:0) [Endoplasmic Reticulum Membrane]
4. LPA(21:0/0:0) + Lauroyl-CoA => Coenzyme A + PA(21:0/12:0); enzyme: 1-acylglycerol-3-phosphate O-acyltransferase 1
5. Water + PA(21:0/12:0) => DG(21:0/12:0/0:0) + Phosphate; enzyme: Lipin 2
6. Isotetracosanoyl-CoA + DG(21:0/12:0/0:0) => Coenzyme A + TG(21:0/12:0/i-24:0); enzyme: Diacylglycerol O-acyltransferase (Dgat1)

Linked pathways:
Glycolysis via Dihydroxyacetone phosphate

Proteins:
Glycerol-3-phosphate dehydrogenase [NAD(+)] (Gpd1l, D3ZAP9); Glycerol-3-phosphate acyltransferase 2, mitochondrial (Gpat2, D3ZI76); 1-acylglycerol-3-phosphate O-acyltransferase 1; Lipin 2; Diacylglycerol O-acyltransferase 1 (Dgat1, Q9ERM3)

Metabolites:
Coenzyme A; DG(21:0/12:0/0:0); Dihydroxyacetone phosphate; Glycerol 3-phosphate; Heneicosanoyl-CoA; Hydrogen Ion; Isotetracosanoyl-CoA; LPA(21:0/0:0); Lauroyl-CoA; NAD; NADH; PA(21:0/12:0); Phosphate; TG(21:0/12:0/i-24:0); Water